lys_ana (SBRG/MetPath): Unassigned
Organism: Escherichia coli str. K-12 substr. MG1655
27 reactions and 34 genes.

- Trans-Aconitate ⇌ Cis-Aconitate in the cytosol. Aconitate isomerase (spontaneous) (EC 5.3.3.7), spontaneous (no gene).
- Trans-Aconitate + S-Adenosyl-L-methionine → E-3-carboxy-2-pentenedioate 6-methyl ester + S-Adenosyl-L-homocysteine in the cytosol. Trans-aconitate methyltransferase (EC 2.1.1.144), encoded by tam.
- Applipoprotein + Phosphatidylethanolamine (dihexadecanoyl, n-C16:0) → 2-Acyl-sn-glycero-3-phosphoethanolamine (n-C16:0) + Lipoprotein in the periplasm. Apolipoprotein N-acyltransferase (phosphatidylethanolamine, periplasm), encoded by lnt and lpp.
- Applipoprotein + Phosphatidylglycerol (dihexadecanoyl, n-C16:0) → 2-Acyl-sn-glycero-3-phosphoglycerol (n-C16:0) + Lipoprotein in the periplasm. Apolipoprotein N-acyltransferase (phosphatidylglycerol, periplasm), encoded by lnt and lpp.
- ATP + H2O → ADP + H+ + Phosphate in the cytosol. ATP maintenance requirement (EC 3.6.1.15, 3.6.1.3, 3.6.1.5), no gene assigned.
- 2 Hydrogen peroxide → 2 H2O + O2 in the cytosol. Catalase (EC 1.11.1.21, 1.11.1.6), encoded by katE or katG. Closed in the default model.
- ATP + CO2 + Ammonium ⇌ ADP + Carbamoyl phosphate + 2 H+ in the cytosol. Carbamate kinase (EC 2.7.2.2), encoded by ybcF or yahI or yqeA.
- Choline + NAD+ → Betaine aldehyde + H+ + NADH in the cytosol. Choline dehydrogenase (EC 1.1.1, 1.1.1.1), encoded by betA.
- Betaine aldehyde + H2O + NAD+ → Glycine betaine + 2 H+ + NADH in the cytosol. Betaine-aldehyde dehydrogenase (EC 1.2.1.8), encoded by betB.
- Betaine aldehyde + H2O + NADP+ → Glycine betaine + 2 H+ + NADPH in the cytosol. Betaine-aldehyde dehydrogenase (EC 1.2.1.8), encoded by betB.
- Hydrogen cyanide + Thiosulfate → H+ + Sulfite + Thiocyanate in the cytosol. Cyanide sulfurtransferase (EC 2.8.1.1), encoded by glpE.
- Ubiquinone-8 [cytosol] + Periplasmic protein disulfide isomerase I (reduced) [periplasm] → Ubiquinol-8 [cytosol] + Periplasmic protein disulfide isomerase I (oxidized) [periplasm]. DsbA protein reoxidation reaction (aerobic), encoded by dsbA and dsbB.
- Menaquinone 8 [cytosol] + Periplasmic protein disulfide isomerase I (reduced) [periplasm] → Menaquinol 8 [cytosol] + Periplasmic protein disulfide isomerase I (oxidized) [periplasm]. DsbA protein reoxidation reaction (anaerobic), encoded by dsbA and dsbB.
- Protein disulfide isomerase II (oxidized) + 2 Reduced glutathione → Protein disulfide isomerase II (reduced) + Oxidized glutathione in the periplasm. DsbC:glutathione thiotransferase, encoded by dsbC.
- Fused thiol:disulfide interchange protein (oxidized) + Reduced thioredoxin → Fused thiol:disulfide interchange protein (reduced) + Oxidized thioredoxin in the cytosol. DsbD reductase, encoded by (dsbD and trxC) or (dsbD and trxA).
- Periplasmic disulfide isomerase/thiol-disulphide oxidase (oxidized) + 2 Reduced glutathione → Periplasmic disulfide isomerase/thiol-disulphide oxidase (reduced) + Oxidized glutathione in the periplasm. DsbG:glutathione thiotransferase, encoded by dsbG.
- 2 Flavodoxin semi oxidized + NADPH → 2 Flavodoxin reduced + H+ + NADP+ in the cytosol. Flavodoxin reductase (NADPH), encoded by (fldA and fpr) or (fldB and fpr).
- Glutaredoxin (oxidized) + 2 Reduced glutathione → Glutaredoxin (reduced) + Oxidized glutathione in the cytosol. Glutaredoxin reductase (EC 1.8.4.2), encoded by grxB or grxC or grxD or grxA.
- 2 Reduced glutathione + Hydrogen peroxide → Oxidized glutathione + 2 H2O in the cytosol. Glutathione peridoxase (EC 1.11.1.9), encoded by btuE.
- CO2 + H2O ⇌ H+ + Bicarbonate in the cytosol. HCO3 equilibration reaction (EC 4.2.1.1), encoded by can or cynT.
- Oxalureate + Phosphate → Carbamoyl phosphate + Oxamate in the cytosol. Oxamate transcarbamoylase (EC 2.1.3.5), no gene assigned.
- H2O + Phosphonate → H2 + Phosphate in the periplasm. Phosphonate hydrogenase (periplasm), encoded by phoA.
- ATP + H2O + Selenide → AMP + Phosphate + Selenophosphate in the cytosol. Selenophosphate synthase (EC 2.7.9.3), encoded by selD.
- 2 H+ + 2 Superoxide anion → Hydrogen peroxide + O2 in the cytosol. Superoxide dismutase (EC 1.15.1.1), encoded by sodA or sodB. Closed in the default model.
- 2 H+ + 2 Superoxide anion → Hydrogen peroxide + O2 in the periplasm. Superoxide dismutase (EC 1.15.1.1), encoded by sodC. Closed in the default model.
- Hydrogen peroxide + Reduced thioredoxin → 2 H2O + Oxidized thioredoxin in the cytosol. Hydrogen peroxide reductase (thioredoxin) (EC 1.11.1.15, 1.11.1.16), encoded by (bcp and trxA) or (bcp and trxC) or btuE.
- 2 H2O + O2 + Urate → Allantoin + CO2 + Hydrogen peroxide in the cytosol. Uricase (EC 1.7.3.3), no gene assigned.

Genes: tam, lnt, lpp, betB, katE, katG, ybcF, yahI, yqeA, betA, glpE, dsbA, dsbB, dsbC, dsbD, trxC, trxA, dsbG, fldA, fpr, fldB, grxB, grxC, grxD, grxA, btuE, can, cynT, phoA, selD, sodA, sodB, sodC, bcp